A KEGG organism pathway
Organism: Salmonella enterica subsp. enterica serovar Typhimurium LT2 (Prokaryotes > Bacteria > Enterobacteria > Salmonella)
Projected from a reference pathway through KEGG orthologs, so not all of it need apply to this organism.

## Reaction sequence 1
1. D-Fructose 6-phosphate => D-Glucosamine 6-phosphate. L-Glutamine + D-Fructose 6-phosphate <=> L-Glutamate + D-Glucosamine 6-phosphate (R00768, EC 2.6.1.16). Catalysed by glutamine---fructose-6-phosphate transaminase (isomerizing): glmS (STM3861).
2. D-Glucosamine 6-phosphate <=> alpha-D-Glucosamine 1-phosphate. alpha-D-Glucosamine 1-phosphate <=> D-Glucosamine 6-phosphate (R02060, EC 5.4.2.10). Catalysed by phosphoglucosamine mutase: mrsA (STM3294).
3. alpha-D-Glucosamine 1-phosphate => N-Acetyl-alpha-D-glucosamine 1-phosphate. Acetyl-CoA + alpha-D-Glucosamine 1-phosphate <=> CoA + N-Acetyl-alpha-D-glucosamine 1-phosphate (R05332, EC 2.3.1.157). Catalysed by bifunctional UDP-N-acetylglucosamine pyrophosphorylase / glucosamine-1-phosphate N-acetyltransferase: glmU (STM3862).
4. N-Acetyl-alpha-D-glucosamine 1-phosphate => UDP-N-acetyl-alpha-D-glucosamine. UTP + N-Acetyl-alpha-D-glucosamine 1-phosphate <=> Diphosphate + UDP-N-acetyl-alpha-D-glucosamine (R00416, EC 2.7.7.23). Catalysed by bifunctional UDP-N-acetylglucosamine pyrophosphorylase / glucosamine-1-phosphate N-acetyltransferase: glmU.
5. UDP-N-acetyl-alpha-D-glucosamine => UDP-N-acetyl-3-(1-carboxyvinyl)-D-glucosamine. Phosphoenolpyruvate + UDP-N-acetyl-alpha-D-glucosamine <=> UDP-N-acetyl-3-(1-carboxyvinyl)-D-glucosamine + Orthophosphate (R00660, EC 2.5.1.7). Catalysed by UDP-N-acetylglucosamine 1-carboxyvinyltransferase: murA (STM3307).
6. UDP-N-acetyl-3-(1-carboxyvinyl)-D-glucosamine => UDP-N-acetylmuramate. UDP-N-acetylmuramate + NAD+ <=> UDP-N-acetyl-3-(1-carboxyvinyl)-D-glucosamine + NADH + H+ (R03191, EC 1.3.1.98). Catalysed by UDP-N-acetylmuramate dehydrogenase: murB (STM4137). Alternatively: UDP-N-acetylmuramate + NADP+ <=> UDP-N-acetyl-3-(1-carboxyvinyl)-D-glucosamine + NADPH + H+ (R03192, EC 1.3.1.98). Catalysed by UDP-N-acetylmuramate dehydrogenase: murB.

## Reaction sequence 2
1. alpha-D-Glucose => alpha-D-Glucose 6-phosphate. ATP + alpha-D-Glucose <=> ADP + alpha-D-Glucose 6-phosphate (R01786, EC 2.7.1.2). Catalysed by glucokinase: glk (STM2403).
2. alpha-D-Glucose 6-phosphate <=> D-Glucose 1-phosphate. D-Glucose 1-phosphate <=> alpha-D-Glucose 6-phosphate (R00959, EC 5.4.2.2). Catalysed by phosphoglucomutase: pgm (STM0698).
3. D-Glucose 1-phosphate <=> UDP-glucose. UTP + D-Glucose 1-phosphate <=> Diphosphate + UDP-glucose (R00289, EC 2.7.7.9). Catalysed by UTP--glucose-1-phosphate uridylyltransferase: galF (STM2098), galU (STM1752).

## Reaction sequence 3
1. D-Fructose 6-phosphate <=> D-Mannose 6-phosphate. D-Mannose 6-phosphate <=> D-Fructose 6-phosphate (R00772, EC 5.3.1.8). Catalysed by mannose-6-phosphate isomerase: manA (STM1467).
2. D-Mannose 6-phosphate <=> D-Mannose 1-phosphate (R01818, EC 5.4.2.8). Catalysed by phosphomannomutase: rfbK (STM2083), cpsG (STM2104).
3. D-Mannose 1-phosphate <=> GDP-mannose. GTP + D-Mannose 1-phosphate <=> Diphosphate + GDP-mannose (R00885, EC 2.7.7.13). Catalysed by mannose-1-phosphate guanylyltransferase: rfbM (STM2084), manC (STM2105).

## Reaction sequence 4
1. alpha-D-Galactose => alpha-D-Galactose 1-phosphate. ATP + alpha-D-Galactose <=> ADP + alpha-D-Galactose 1-phosphate (R01092, EC 2.7.1.6). Catalysed by galactokinase: galK (STM0774).
2. alpha-D-Galactose 1-phosphate <=> UDP-alpha-D-galactose. UDP-glucose + alpha-D-Galactose 1-phosphate <=> D-Glucose 1-phosphate + UDP-alpha-D-galactose (R00955, EC 2.7.7.12). Catalysed by UDPglucose--hexose-1-phosphate uridylyltransferase: galT (STM0775).

## Reaction sequence 5
1. UDP-glucose <=> UDP-alpha-D-galactose (R00291, EC 5.1.3.2). Catalysed by UDP-glucose 4-epimerase: galE (STM0776).
2. UDP-alpha-D-galactose <=> UDP-alpha-D-galactofuranose (R00505, EC 5.4.99.9). Catalysed by UDP-galactopyranose mutase: STM0719.

## Further reactions
1,6-Anhydro-N-acetyl-beta-muramate => N-Acetylmuramic acid 6-phosphate. ATP + 1,6-Anhydro-N-acetyl-beta-muramate + H2O <=> ADP + N-Acetylmuramic acid 6-phosphate (R12755, EC 2.7.1.170). Catalysed by anhydro-N-acetylmuramic acid kinase: ydhH (STM1446).
UDP-glucose => UDP-glucuronate. UDP-glucose + H2O + 2 NAD+ <=> UDP-glucuronate + 2 NADH + 2 H+ (R00286, EC 1.1.1.22). Catalysed by UDPglucose 6-dehydrogenase: udg (STM2080).
N-Acetyl-D-glucosamine => N-Acetyl-D-glucosamine 6-phosphate. ATP + N-Acetyl-D-glucosamine <=> ADP + N-Acetyl-D-glucosamine 6-phosphate (R01201, EC 2.7.1.59). Catalysed by N-acetylglucosamine kinase: ycfX (STM1220).
D-Glucosamine 6-phosphate => D-Fructose 6-phosphate. D-Glucosamine 6-phosphate + H2O <=> D-Fructose 6-phosphate + Ammonia (R00765, EC 3.5.99.6). Catalysed by glucosamine-6-phosphate deaminase: nagB (STM0684).
UDP-N-acetyl-alpha-D-glucosamine <=> UDP-N-acetyl-D-mannosamine (R00420, EC 5.1.3.14). Catalysed by UDP-N-acetylglucosamine 2-epimerase (non-hydrolysing): wecB (STM3920).
N-Acetyl-D-mannosamine => N-Acetyl-D-mannosamine 6-phosphate. ATP + N-Acetyl-D-mannosamine <=> ADP + N-Acetyl-D-mannosamine 6-phosphate (R02705, EC 2.7.1.60). Catalysed by N-acylmannosamine kinase: nanK (STM3336).
N-Acetyl-D-mannosamine 6-phosphate <=> N-Acetyl-D-glucosamine 6-phosphate. N-Acetyl-D-glucosamine 6-phosphate <=> N-Acetyl-D-mannosamine 6-phosphate (R02087, EC 5.1.3.9). Catalysed by N-acylglucosamine-6-phosphate 2-epimerase: STM1129, nanE (STM3337).
N-Acetyl-D-glucosamine 6-phosphate => D-Glucosamine 6-phosphate. N-Acetyl-D-glucosamine 6-phosphate + H2O <=> D-Glucosamine 6-phosphate + Acetate (R02059, EC 3.5.1.25). Catalysed by N-acetylglucosamine-6-phosphate deacetylase: nagA (STM0683).
N-Acetyl-D-glucosamine => N-Acetyl-D-glucosamine 6-phosphate. Protein N(pi)-phospho-L-histidine + N-Acetyl-D-glucosamine <=> Protein histidine + N-Acetyl-D-glucosamine 6-phosphate (R05199, EC 2.7.1.193). Catalysed by sugar PTS system EIIA component: crr (STM2433); N-acetylglucosamine PTS system EIICBA or EIICB component: nagE (STM0685).
Chitobiose => N-Acetyl-D-glucosamine. Chitobiose + H2O <=> 2 N-Acetyl-D-glucosamine (R00022, EC 3.2.1.52). Catalysed by beta-N-acetylhexosaminidase: nagZ (STM1209).
N-Acetylmuramic acid 6-phosphate <=> N-Acetyl-D-glucosamine 6-phosphate. (R)-Lactate + N-Acetyl-D-glucosamine 6-phosphate <=> N-Acetylmuramic acid 6-phosphate + H2O (R08555, EC 4.2.1.126). Catalysed by N-acetylmuramic acid 6-phosphate etherase: STM2571.
N-Acetylmuramate => N-Acetylmuramic acid 6-phosphate. N-Acetylmuramate + Protein N(pi)-phospho-L-histidine <=> N-Acetylmuramic acid 6-phosphate + Protein histidine (R08559, EC 2.7.1.192). Catalysed by sugar PTS system EIIA component: crr.
alpha-D-Glucose 6-phosphate <=> beta-D-Fructose 6-phosphate (R02740, EC 5.3.1.9). Catalysed by glucose-6-phosphate isomerase: pgi (STM4221); glucose-6-phosphate isomerase, archaeal: STM2757.
alpha-D-Glucose 6-phosphate <=> D-Fructose 6-phosphate (R13199, EC 5.3.1.9). Catalysed by glucose-6-phosphate isomerase: pgi; glucose-6-phosphate isomerase, archaeal: STM2757.
D-Glucose 1-phosphate <=> ADP-glucose. ATP + D-Glucose 1-phosphate <=> Diphosphate + ADP-glucose (R00948, EC 2.7.7.27). Catalysed by glucose-1-phosphate adenylyltransferase: glgC (STM3536).
D-Glucose 1-phosphate <=> CDP-glucose. CTP + D-Glucose 1-phosphate <=> Diphosphate + CDP-glucose (R00956, EC 2.7.7.33). Catalysed by glucose-1-phosphate cytidylyltransferase: rfbF (STM2092).
UDP-L-arabinose <=> UDP-L-arabinofuranose (R09009, EC 5.4.99.9). Catalysed by UDP-galactopyranose mutase: STM0719.
D-Mannose => D-Mannose 6-phosphate. Protein N(pi)-phospho-L-histidine + D-Mannose <=> Protein histidine + D-Mannose 6-phosphate (R02630, EC 2.7.1.191). Catalysed by mannose PTS system EIIA component: STM0577; mannose PTS system EIIAB component: manX (STM1830); mannose PTS system EIIC component: manY (STM1831); mannose PTS system EIID component: manZ (STM1832).
GDP-L-fucose <=> GDP-4-dehydro-6-deoxy-D-mannose. GDP-L-fucose + NADP+ <=> GDP-4-dehydro-6-deoxy-D-mannose + NADPH + H+ (R05692, EC 1.1.1.271). Catalysed by GDP-L-fucose synthase: wcaG (STM2108).
D-Fructose => D-Fructose 6-phosphate. ATP + D-Fructose <=> ADP + D-Fructose 6-phosphate (R00760, EC 2.7.1.4). Catalysed by fructokinase: yajF (STM0393).
D-Glucose => alpha-D-Glucose 6-phosphate. Protein N(pi)-phospho-L-histidine + D-Glucose <=> Protein histidine + alpha-D-Glucose 6-phosphate (R02738, EC 2.7.1.199). Catalysed by sugar PTS system EIIA component: crr; glucose PTS system EIICB or EIICBA component: ptsG (STM1203); glucose PTS system EIICBA or EIICB component: STM2758.

## Other genes on the map
nanA (STM3339): N-acetylneuraminate lyase [K01639; EC 4.1.3.3]
wecC (STM3921): UDP-N-acetyl-D-mannosamine dehydrogenase [K02472; EC 1.1.1.336]
yfbG (STM2299): bifunctional UDP-glucuronic acid oxidase/UDP-4-amino-4-deoxy-L-arabinose formyltransferase [K10011; EC 2.1.2.13, 1.1.1.305]
yfbE (STM2297): putative DegT/DnrJ/EryC1/StrS family [K07806; EC 2.6.1.87]
pmrF (STM2298): undecaprenyl-phosphate 4-deoxy-4-formamido-L-arabinose transferase [K10012; EC 2.4.2.53]
STM2300: 4-deoxy-4-formamido-L-arabinose-phosphoundecaprenol deformylase [K13014; EC 3.5.1.-]
gmd (STM2109): GDP-mannose 4,6-dehydratase [K01711; EC 4.2.1.47]
rfbG (STM2091): CDP-glucose 4,6-dehydratase [K01709; EC 4.2.1.45]
rfbH (STM2090): lipopolysaccharide biosynthesis protein RfbH [K12452; EC 1.17.1.1]
rfbI (STM2093): CDP-6-deoxy-delta-3,4-glucoseen reductase [K00523; EC 1.17.1.1]
rfbJ (STM2089): CDP-abequose synthase [K12455; EC 1.1.1.341]

## Compounds on the reference map, across all species
UDP-glucose; D-Glucose; UDP-N-acetyl-alpha-D-glucosamine; UDP-alpha-D-galactose; D-Fructose 6-phosphate; D-Fructose; GDP-mannose; D-Glucose 1-phosphate; CMP-N-acetylneuraminate; N-Acetyl-D-glucosamine; D-Mannose; UDP-glucuronate; D-Xylose; UDP-D-xylose; D-Glucuronate; UDP-N-acetyl-D-galactosamine; D-Arabinose; L-Arabinose; alpha-D-Glucose; N-Acetylneuraminate; D-Mannose 6-phosphate; GDP-L-fucose; D-Glucosamine; D-Galacturonate; D-Glucosamine 6-phosphate; N-Acetyl-D-glucosamine 6-phosphate; GDP-glucose; alpha-D-Galactose 1-phosphate; Chitin; ADP-glucose; CDP-glucose; UDP-D-galacturonate; D-Mannose 1-phosphate; N-Acetyl-D-mannosamine; alpha-D-Glucose 6-phosphate; Pectin; Chitosan; UDP-L-arabinose; GDP-D-mannuronate; alpha-D-Galactose; Ferricytochrome b5; Ferrocytochrome b5; L-Fucose; UDP-N-acetylmuramate; N-Acetyl-D-galactosamine; UDP-N-acetyl-D-mannosamine; CDP-4-dehydro-6-deoxy-D-glucose; GDP-4-dehydro-6-deoxy-D-mannose; UDP-apiose; Chitobiose; CDP-abequose; UDP-L-rhamnose; GDP-L-galactose; 1,4-beta-D-Xylan; Arabinan; N-Acetylmuramate; GDP-6-deoxy-D-talose; L-Fucose 1-phosphate; GDP-6-deoxy-D-mannose; N-Glycoloyl-neuraminate; CDP-3,6-dideoxy-D-glucose; CDP-3,6-dideoxy-D-mannose; CMP-N-glycoloylneuraminate; UDP-alpha-D-galactofuranose; beta-L-Arabinose 1-phosphate; 1-Phospho-alpha-D-galacturonate; UDP-4-dehydro-6-deoxy-D-glucose; N-Acetyl-D-mannosamine 6-phosphate; CDP-4-dehydro-3,6-dideoxy-D-glucose; N-Acetyl-alpha-D-glucosamine 1-phosphate; UDP-N-acetyl-2-amino-2-deoxy-D-glucuronate; UDP-2-acetamido-4-dehydro-2,6-dideoxyglucose; UDP-2-acetamido-4-amino-2,4,6-trideoxy-alpha-D-glucose; UDP-N-acetyl-3-(1-carboxyvinyl)-D-glucosamine; D-Glucuronate 1-phosphate; D-Glucosaminide; alpha-D-Glucosamine 1-phosphate; UDP-N-acetyl-D-mannosaminouronate; N-Acetylneuraminate 9-phosphate; D-Galactosamine 6-phosphate; UDP-6-sulfoquinovose; UDP-N-acetyl-D-galactosaminuronic acid; GDP-L-gulose; UDP-L-Ara4N; UDP-L-Ara4FN; UDP-L-Ara4O; Undecaprenyl phosphate alpha-L-Ara4FN; Undecaprenyl phosphate alpha-L-Ara4N; alpha-D-Arabinopyranose 1-phosphate; N-Acetylmuramic acid 6-phosphate; GDP-D-arabinopyranose; CDP-4-dehydro-3,6-dideoxy-D-glucose epimer; CDP-ascarylose; UDP-4-keto-rhamnose; N-Acetyl-alpha-D-galactosamine 1-phosphate; UDP-L-arabinofuranose; UDP-2,3-diacetamido-2,3-dideoxy-alpha-D-glucuronate; UDP-2,3-diacetamido-2,3-dideoxy-alpha-D-mannuronate; 1,6-Anhydro-N-acetyl-beta-muramate; UDP-2-acetamido-2,6-dideoxy-beta-L-arabino-hexos-4-ulose; UDP-4-amino-4,6-dideoxy-N-acetyl-beta-L-altrosamine; UDP-2,4-bis(acetamido)-2,4,6-trideoxy-beta-L-altropyranose; 2,4-Bis(acetamido)-2,4,6-trideoxy-beta-L-altropyranose; Pseudaminic acid; CMP-pseudaminic acid; UDP-N,N'-diacetylbacillosamine; UDP-2-acetamido-3-amino-2,3-dideoxy-alpha-D-glucuronate; UDP-2-acetamido-2-deoxy-alpha-D-ribo-hex-3-uluronate; N,N'-Diacetyllegionaminate; CMP-N,N'-diacetyllegionaminate; 2,4-Diacetamido-2,4,6-trideoxy-D-mannopyranose; GDP-4-amino-4,6-dideoxy-alpha-D-mannose; GDP-4-acetamido-4,6-dideoxy-alpha-D-mannose; 3-Deoxy-D-glycero-D-galacto-non-2-ulopyranosonate; N-Acetylmuramic acid alpha-1-phosphate; 3-Deoxy-D-glycero-D-galacto-non-2-ulopyranosonate 9-phosphate; CMP-3-deoxy-D-glycero-D-galacto-non-2-ulopyranosonate; alpha-D-Galactosamine 1-phosphate; UDP-N-acetyl-alpha-D-xylosamine

This pathway is Amino sugar and nucleotide sugar metabolism - Salmonella enterica subsp. enterica serovar Typhimurium LT2.
KEGG pathway stm00520
Class: Metabolism > Carbohydrate metabolism

## Modules complete in this genome
UDP-Glc biosynthesis, Glc => UDP-Glc (M00549)
UDP-Gal biosynthesis, Gal => UDP-Gal (M00554)
UDP-GlcNAc biosynthesis, prokaryotes, Fru-6P => UDP-GlcNAc (M00909)
UDP-MurNAc biosynthesis, Fru-6P => UDP-MurNAc (M00995)
UDP-Galf biosynthesis, UDP-Glc => UDP-Galf (M01004)
GDP-Man biosynthesis, Fru-6P => GDP-Man (M01000)

## Related pathways
Glycolysis / Gluconeogenesis; Pentose and glucuronate interconversions; Fructose and mannose metabolism; Galactose metabolism; Ascorbate and aldarate metabolism; Starch and sucrose metabolism; Polyketide sugar unit biosynthesis; Acarbose and validamycin biosynthesis; Lipopolysaccharide biosynthesis; Peptidoglycan biosynthesis
